A KEGG organism pathway
Organism: Corynebacterium ulcerans BR-AD22 (Prokaryotes > Bacteria > Actinomycetota > Corynebacterium)
Genes are placed on KEGG's reference pathway by orthology. The organism may not use every step.

[Genes]
- ddlA (CULC22_00984): D-alanine-D-alanine ligase [K01921; EC 6.3.2.4]
- alr (CULC22_00462): Alanine racemase [K01775; EC 5.1.1.1]
- murF (CULC22_01516): UDP-N-acetylmuramoylalanyl-D-glutamyl-2,6-diaminopimelate--D-alanyl-D-alanine ligase [K01929; EC 6.3.2.10]
- mraY (CULC22_01515): phospho-N-acetylmuramoyl-pentapeptide-transferase [K01000; EC 2.7.8.13]
- murG (CULC22_01512): UDP-N-acetylglucosamine-N-acetylmuramyl-pentapeptide pyrophosphoryl-undecaprenol N-acetylglucosamine transferase [K02563; EC 2.4.1.227]

The pathway described above: Vancomycin resistance - Corynebacterium ulcerans BR-AD22
KEGG pathway cul01502
Class: Human Diseases > Drug resistance: antimicrobial
